# Pentose phosphate pathway - Methylomonas sp. EFPC1
KEGG pathway meep00030
Organism: Methylomonas sp. EFPC1 (Prokaryotes > Bacteria > other Gammaproteobacteria > Methylomonas)
Derived from the reference map by orthology, which does not show that the pathway is active here.
Only part of this genome's gene assignments is listed here.
Class: Metabolism > Carbohydrate metabolism

The pentose phosphate pathway is a process of glucose turnover that produces NADPH as reducing equivalents and pentoses as essential parts of nucleotides. There are two different phases in the pathway. One is irreversible oxidative phase in which glucose-6P is converted to ribulose-5P by oxidative decarboxylation, and NADPH is generated. The other is reversible non-oxidative phase in which phosphorylated sugars are interconverted to generate xylulose-5P, ribulose-5P, and ribose-5P. Phosphoribosyl pyrophosphate (PRPP) formed from ribose-5P is an activated compound used in the biosynthesis of histidine and purine/pyrimidine nucleotides. This pathway map also shows the Entner-Doudoroff pathway where 6-P-gluconate is dehydrated and then cleaved into pyruvate and glyceraldehyde-3P.

Pentose phosphate pathway, non-oxidative phase, fructose-6P => ribose-5P (module M00007, complete in this genome)
Step 1: D-Fructose 6-phosphate + D-Glyceraldehyde 3-phosphate <=> D-Erythrose 4-phosphate + D-Xylulose 5-phosphate (R01067, EC 2.2.1.1). Catalysed by transketolase: tkt (JWZ98_20130).
Step 2: D-Erythrose 4-phosphate + D-Fructose 6-phosphate <=> Sedoheptulose 7-phosphate + D-Glyceraldehyde 3-phosphate. Reaction R08575.
Step 3: Sedoheptulose 7-phosphate + D-Glyceraldehyde 3-phosphate <=> D-Ribose 5-phosphate + D-Xylulose 5-phosphate (R01641, EC 2.2.1.1). Catalysed by transketolase: tkt.
Step 4: D-Xylulose 5-phosphate <=> D-Ribulose 5-phosphate. D-Ribulose 5-phosphate <=> D-Xylulose 5-phosphate (R01529, EC 5.1.3.1). Catalysed by ribulose-phosphate 3-epimerase: rpe (JWZ98_15340).
Step 5: D-Ribulose 5-phosphate <=> D-Ribose 5-phosphate. D-Ribose 5-phosphate <=> D-Ribulose 5-phosphate (R01056, EC 5.3.1.6). Catalysed by ribose 5-phosphate isomerase A: rpiA (JWZ98_04845), rpiA (JWZ98_08810).

Pentose phosphate pathway (Pentose phosphate cycle) (module M00004, partly present)
Step 1: beta-D-Glucose 6-phosphate => D-Glucono-1,5-lactone 6-phosphate. Reaction R02736 or R10907.
Step 2: D-Glucono-1,5-lactone 6-phosphate => 6-Phospho-D-gluconate. D-Glucono-1,5-lactone 6-phosphate + H2O <=> 6-Phospho-D-gluconate (R02035, EC 3.1.1.31). Catalysed by 6-phosphogluconolactonase: pgl (JWZ98_15265).
Step 3: 6-Phospho-D-gluconate => D-Ribulose 5-phosphate. 6-Phospho-D-gluconate + NADP+ <=> D-Ribulose 5-phosphate + CO2 + NADPH + H+ (R01528, EC 1.1.1.44). Catalysed by 6-phosphogluconate dehydrogenase: gnd (JWZ98_15275). Alternatively: 6-Phospho-D-gluconate + NAD+ <=> D-Ribulose 5-phosphate + CO2 + NADH + H+ (R10221, EC 1.1.1.343). Catalysed by 6-phosphogluconate dehydrogenase: gnd.
Step 4: D-Ribulose 5-phosphate <=> D-Xylulose 5-phosphate. Reaction R01529 (rpe), as in step 4 of module M00007.
Step 5: From the product of step 3: D-Ribulose 5-phosphate <=> D-Ribose 5-phosphate. Reaction R01056 (rpiA), as in step 5 of module M00007.
Step 6: D-Ribose 5-phosphate + D-Xylulose 5-phosphate <=> Sedoheptulose 7-phosphate + D-Glyceraldehyde 3-phosphate. Reaction R01641 (tkt), as in step 3 of module M00007.
Step 7: Sedoheptulose 7-phosphate + D-Glyceraldehyde 3-phosphate <=> D-Erythrose 4-phosphate + D-Fructose 6-phosphate. Reaction R08575.
Step 8: D-Erythrose 4-phosphate + D-Xylulose 5-phosphate <=> D-Fructose 6-phosphate + D-Glyceraldehyde 3-phosphate. Reaction R01067 (tkt), as in step 1 of module M00007.
Step 9: D-Fructose 6-phosphate <=> alpha-D-Glucose 6-phosphate. alpha-D-Glucose 6-phosphate <=> D-Fructose 6-phosphate (R13199, EC 5.3.1.9). Catalysed by glucose-6-phosphate isomerase: pgi (JWZ98_01610).
Step 10: alpha-D-Glucose 6-phosphate <=> beta-D-Glucose 6-phosphate (R02739, EC 5.3.1.9). Catalysed by glucose-6-phosphate isomerase: pgi.

Further reactions
* D-Ribulose 5-phosphate + Formaldehyde <=> D-arabino-Hex-3-ulose 6-phosphate (R05338, EC 4.1.2.43). Catalysed by 3-hexulose-6-phosphate synthase: hxlA (JWZ98_20135).
* D-Fructose 1,6-bisphosphate <=> D-Glyceraldehyde 3-phosphate. D-Fructose 1,6-bisphosphate <=> Glycerone phosphate + D-Glyceraldehyde 3-phosphate (R01068, EC 4.1.2.13). Catalysed by fructose-bisphosphate aldolase, class II: fbaA (JWZ98_20430).
* alpha-D-Glucose 6-phosphate <=> beta-D-Fructose 6-phosphate (R02740, EC 5.3.1.9). Catalysed by glucose-6-phosphate isomerase: pgi.
* D-Glycerate => 2-Phospho-D-glycerate. D-Glycerate + ATP <=> 2-Phospho-D-glycerate + ADP (R08572, EC 2.7.1.165). Catalysed by glycerate 2-kinase: JWZ98_08200.

Modules complete in this genome
* Pentose phosphate pathway, non-oxidative phase, fructose-6P => ribose-5P (M00007)
* Entner-Doudoroff pathway, glucose-6P => glyceraldehyde-3P + pyruvate (M00008)
